One subsystem of HOT1A3_Majority_nogap_model_SEED_model (wosnat/HOT1A3-model), a genome-scale metabolic model of an organism or community that the file does not name: 4 reactions and 3 genes.
The model file names no subsystems; reactions are grouped by the subsystem or pathway that their identifiers have in BiGG, VMH, KEGG or MetaCyc, so a group may be only a fragment of its pathway.

1. acyl CoA sn glycerol 3 phosphate 1 O acyltransferase, EC 2.3.1.15
   Glycerol-3-phosphate + strcoa -> CoA + 1-octadecanoyl-sn-glycerol 3-phosphate  (cytosol_0)
   Genes: ACZ81_RS03290

2. acyl ACP sn glycerol 3 phosphate 1 O acyltransferase, EC 2.3.1.15
   Glycerol-3-phosphate + Acyl-[acyl-carrier protein] <-> ACP + ACYL-SN-GLYCEROL-3P  (cytosol_0)
   Genes: ACZ81_RS03290

3. 1-acylglycerol-3-phosphate O-acyltransferase, EC 2.3.1.51
   Acyl-[acyl-carrier protein] + ACYL-SN-GLYCEROL-3P <-> ACP + 1-acyl-2-hexadecenoyl-sn-glycero-3-phosphate  (cytosol_0)
   Genes: ACZ81_RS15575 or ACZ81_RS11055

4. acyl CoA sn glycerol 3 phosphate 1 O acyltransferase, EC 2.3.1.15
   Glycerol-3-phosphate + Fatty Acyl CoA -> CoA + ACYL-SN-GLYCEROL-3P  (cytosol_0)
   Genes: ACZ81_RS03290

Subsystem: superpathway of phospholipid biosynthesis I (bacteria)